One subsystem of Path2Models BMID000000140664, a genome-scale metabolic model of Thermoproteus tenax (strain ATCC 35583 / NBRC 100435 / JCM 9277 / Kra 1): 8 reactions and 6 genes.
The model assigns no subsystems; reactions are grouped by the KEGG pathway of their KEGG reaction, so a group may be only a fragment of its pathway. Arrows are two-way because the pipeline did not curate directions.

reaction | equation | compartment | EC | gene rule | PMID
D-glyceraldehyde-3-phosphate aldose-ketose-isomerase | glycerone phosphate <-> D-glyceraldehyde 3-phosphate | intracellular | 5.3.1.1 | tpiA [TTX_0494] or MetaCyc_GJSY_491_MONOMER | -
1D-myo-inositol-3-phosphate lyase (isomerizing) | beta-D-glucose 6-phosphate(2-) <-> 1D-myo-inositol 3-phosphate(2-) | intracellular | 5.5.1.4 | TTX_RS07410 [TTX_1543] or MetaCyc_GJSY_1517_MONOMER | -
1D-myo-Inositol 3-phosphate phosphohydrolase | H2O + 1D-myo-inositol 3-phosphate(2-) <-> myo-inositol + phosphate | intracellular | 3.1.3.25 | TTX_RS08280 [TTX_1717] | -
1D-myo-Inositol 4-phosphate phosphohydrolase | H2O + 1D-myo-inositol 4-phosphate(2-) <-> myo-inositol + phosphate | intracellular | 3.1.3.25 | TTX_RS08280 [TTX_1717] | -
1D-myo-Inositol 1-phosphate phosphohydrolase | H2O + 1D-myo-inositol 1-phosphate(2-) <-> myo-inositol + phosphate | intracellular | 3.1.3.25 | TTX_RS08280 [TTX_1717] | -
1-Phosphatidyl-1D-myo-inositol-4,5-bisphosphate inositoltrisphosphohydrolase | H2O + 1-phosphatidyl-1D-myo-inositol 3,4-bisphosphate <-> H(+) + 1D-myo-inositol 1,4,5-trisphosphate + 1,2-diacyl-sn-glycerol | intracellular | 3.1.4.11 | - | -
D-myo-Inositol-1,4,5-trisphosphate 5-phosphohydrolase | H2O + 1D-myo-inositol 1,4,5-trisphosphate <-> 1D-myo-inositol 1,4-bisphosphate(4-) + phosphate | intracellular | 3.1.3.56 | MetaCyc_GJSY_1_MONOMER | -
D-myo-Inositol 1,3,4,5-tetrakisphosphate 5-phosphohydrolase | H2O + 1D-myo-inositol 1,3,4,5-tetrakisphosphate(8-) <-> 1D-myo-inositol 1,3,4-trisphosphate(6-) + phosphate | intracellular | 3.1.3.56 | MetaCyc_GJSY_1_MONOMER | -

Subsystem: Inositol phosphate metabolism